SRR9219823.asm1 (Gibbons-Lab/2021_microbiome_course_data): Phenylalanine metabolism
Organism: an organism or community that the file does not name
4 reactions and 8 genes.
The model file names no subsystems; reactions are grouped by the subsystem or pathway that their identifiers have in BiGG, VMH, KEGG or MetaCyc, so a group may be only a fragment of its pathway.

- H2O + O2 + Phenethylamine → Hydrogen peroxide + Ammonium + Phenylacetaldehyde in the cytosol. Phenethylamine oxidase (EC 1.4.3.21, 1.4.3.22, 1.4.3.4, 1.4.3.6), encoded by k141_112_18.
- Hydrogen + O2 + Phenylacetyl-CoA → 1,2-Dihydroxy-1,2-dihydrophenylacetyl-CoA in the cytosol. Phenylacetyl-CoA oxygenase/reductase, encoded by k141_4_2 and k141_4_3 and k141_4_4 and k141_4_5 and k141_4_6.
- Flavin adenine dinucleotide oxidized + H2O + D-phenylalanine + 2 H+ → Flavin adenine dinucleotide reduced + Ammonium + Phenylpyruvate in the cytosol. D Amino acid dehydrogenase  phe D, encoded by k141_117_91.
- O2 + Phenylpyruvate → 2-Hydroxyphenylacetate + CO2 in the cytosol. Phenylpyruvate:oxygen oxidoreductase (hydroxylating,decarboxylating) (EC 1.13.11.27), encoded by k141_124_14.